# Lipopolysaccharide biosynthesis - Escherichia coli KO11FL
KEGG pathway ekf00540
Organism: Escherichia coli KO11FL (Prokaryotes > Bacteria > Enterobacteria > Escherichia)
Derived from the reference map by orthology, which does not show that the pathway is active here.
Class: Metabolism > Glycan biosynthesis and metabolism

KDO2-lipid A biosynthesis, Raetz pathway, LpxL-LpxM type (module M00060, complete in this genome):
1. UDP-N-acetyl-alpha-D-glucosamine => UDP-3-O-(3-hydroxytetradecanoyl)-N-acetylglucosamine. (3R)-3-Hydroxytetradecanoyl-[acyl-carrier protein] + UDP-N-acetyl-alpha-D-glucosamine <=> Acyl-carrier protein + UDP-3-O-(3-hydroxytetradecanoyl)-N-acetylglucosamine (R04567, EC 2.3.1.129). Catalysed by UDP-N-acetylglucosamine acyltransferase: lpxA (KO11_00875).
2. UDP-3-O-(3-hydroxytetradecanoyl)-N-acetylglucosamine => UDP-3-O-(3-hydroxytetradecanoyl)-D-glucosamine. UDP-3-O-(3-hydroxytetradecanoyl)-N-acetylglucosamine + H2O <=> UDP-3-O-(3-hydroxytetradecanoyl)-D-glucosamine + Acetate (R04587, EC 3.5.1.108). Catalysed by UDP-3-O-[3-hydroxymyristoyl] N-acetylglucosamine deacetylase: lpxC (KO11_00465).
3. UDP-3-O-(3-hydroxytetradecanoyl)-D-glucosamine => UDP-2,3-bis(3-hydroxytetradecanoyl)glucosamine. UDP-3-O-(3-hydroxytetradecanoyl)-D-glucosamine + (3R)-3-Hydroxytetradecanoyl-[acyl-carrier protein] <=> UDP-2,3-bis(3-hydroxytetradecanoyl)glucosamine + Acyl-carrier protein (R04550, EC 2.3.1.191). Catalysed by UDP-3-O-[3-hydroxymyristoyl] glucosamine N-acyltransferase: lpxD (KO11_00865).
4. UDP-2,3-bis(3-hydroxytetradecanoyl)glucosamine => Lipid X. UDP-2,3-bis(3-hydroxytetradecanoyl)glucosamine + H2O <=> UMP + Lipid X (R04549, EC 3.6.1.54). Catalysed by UDP-2,3-diacylglucosamine hydrolase: lpxH (KO11_20970).
5. UDP-2,3-bis(3-hydroxytetradecanoyl)glucosamine + Lipid X => Lipid A disaccharide. UDP-2,3-bis(3-hydroxytetradecanoyl)glucosamine + Lipid X <=> UDP + Lipid A disaccharide (R04606, EC 2.4.1.182). Catalysed by lipid-A-disaccharide synthase: lpxB (KO11_00880).
6. Lipid A disaccharide => 2,3,2'3'-Tetrakis(3-hydroxytetradecanoyl)-D-glucosaminyl-1,6-beta-D-glucosamine 1,4'-bisphosphate. ATP + Lipid A disaccharide <=> ADP + 2,3,2'3'-Tetrakis(3-hydroxytetradecanoyl)-D-glucosaminyl-1,6-beta-D-glucosamine 1,4'-bisphosphate (R04657, EC 2.7.1.130). Catalysed by tetraacyldisaccharide 4'-kinase: lpxK (KO11_18155).
7. 2,3,2'3'-Tetrakis(3-hydroxytetradecanoyl)-D-glucosaminyl-1,6-beta-D-glucosamine 1,4'-bisphosphate => 3-Deoxy-D-manno-octulosonyl-lipid IV(A). 2,3,2'3'-Tetrakis(3-hydroxytetradecanoyl)-D-glucosaminyl-1,6-beta-D-glucosamine 1,4'-bisphosphate + CMP-3-deoxy-D-manno-octulosonate <=> 3-Deoxy-D-manno-octulosonyl-lipid IV(A) + CMP (R04658, EC 2.4.99.12). Catalysed by 3-deoxy-D-manno-octulosonic-acid transferase: waaA (KO11_04535).
8. 3-Deoxy-D-manno-octulosonyl-lipid IV(A) => KDO2-lipid IVA. 3-Deoxy-D-manno-octulosonyl-lipid IV(A) + CMP-3-deoxy-D-manno-octulosonate <=> KDO2-lipid IVA + CMP (R05074, EC 2.4.99.13). Catalysed by 3-deoxy-D-manno-octulosonic-acid transferase: waaA.
9. KDO2-lipid IVA => Lauroyl-KDO2-lipid IV(A). Dodecanoyl-[acyl-carrier protein] + KDO2-lipid IVA <=> Lauroyl-KDO2-lipid IV(A) + Acyl-carrier protein (R05146, EC 2.3.1.241). Catalysed by Kdo2-lipid IVA lauroyltransferase/acyltransferase: lpxL (KO11_17460).
10. Lauroyl-KDO2-lipid IV(A) => KDO2-lipid A. Tetradecanoyl-[acp] + Lauroyl-KDO2-lipid IV(A) <=> KDO2-lipid A + Acyl-carrier protein (R05075, EC 2.3.1.243). Catalysed by lauroyl-Kdo2-lipid IVA myristoyltransferase: lpxM (KO11_13425).

Further reactions:
* 1-Dephospho-KDO2-lipid A => 1-PEtN-KDO2-lipid A. Phosphatidylethanolamine + 1-Dephospho-KDO2-lipid A <=> Diacylglycerol + 1-PEtN-KDO2-lipid A (R12202, EC 2.7.8.43). Catalysed by lipid A ethanolaminephosphotransferase: eptA (KO11_01765).
* Undecaprenyl phosphate alpha-L-Ara4N + 2,3,2'3'-Tetrakis(3-hydroxytetradecanoyl)-D-glucosaminyl-1,6-beta-D-glucosamine 1,4'-bisphosphate => Lipid IIA. Undecaprenyl phosphate alpha-L-Ara4N + 2,3,2'3'-Tetrakis(3-hydroxytetradecanoyl)-D-glucosaminyl-1,6-beta-D-glucosamine 1,4'-bisphosphate <=> Lipid IIA + di-trans,poly-cis-Undecaprenyl phosphate (R09773, EC 2.4.2.43). Catalysed by 4-amino-4-deoxy-L-arabinose transferase: arnT (KO11_11400).
* Lipid IIA => Lipid IIB. Palmitoylphosphatidylcholine + Lipid IIA <=> 2-Acyl-sn-glycero-3-phosphocholine + Lipid IIB (R12206, EC 2.3.1.251). Catalysed by lipid IVA palmitoyltransferase: pagP (KO11_20555).
* 2,3,2'3'-Tetrakis(3-hydroxytetradecanoyl)-D-glucosaminyl-1,6-beta-D-glucosamine 1,4'-bisphosphate => Lipid IVB. Palmitoylphosphatidylcholine + 2,3,2'3'-Tetrakis(3-hydroxytetradecanoyl)-D-glucosaminyl-1,6-beta-D-glucosamine 1,4'-bisphosphate <=> 2-Acyl-sn-glycero-3-phosphocholine + Lipid IVB (R12187, EC 2.3.1.251). Catalysed by lipid IVA palmitoyltransferase: pagP.
* Undecaprenyl phosphate alpha-L-Ara4N + Lipid IVB => Lipid IIB. Undecaprenyl phosphate alpha-L-Ara4N + Lipid IVB <=> Lipid IIB + di-trans,poly-cis-Undecaprenyl phosphate (R12207, EC 2.4.2.43). Catalysed by 4-amino-4-deoxy-L-arabinose transferase: arnT.
* Deacyl-lipid IVA => Deacyl-lipid IVB. Palmitoylphosphatidylcholine + Deacyl-lipid IVA <=> 2-Acyl-sn-glycero-3-phosphocholine + Deacyl-lipid IVB (R12200, EC 2.3.1.251). Catalysed by lipid IVA palmitoyltransferase: pagP.
* KDO2-lipid IVA => (9Z)-Hexadec-9-enoyl-KDO2-lipid IV(A). Hexadecenoyl-[acyl-carrier protein] + KDO2-lipid IVA <=> (9Z)-Hexadec-9-enoyl-KDO2-lipid IV(A) + Acyl-carrier protein (R10906, EC 2.3.1.242). Catalysed by KDO2-lipid IV(A) palmitoleoyltransferase: lpxP (KO11_10870).
* (9Z)-Hexadec-9-enoyl-KDO2-lipid IV(A) => Palmitoleoyl-myristoyl-KDO2-lipid A. Tetradecanoyl-[acp] + (9Z)-Hexadec-9-enoyl-KDO2-lipid IV(A) <=> Palmitoleoyl-myristoyl-KDO2-lipid A + Acyl-carrier protein (R12197, EC 2.3.1.243). Catalysed by lauroyl-Kdo2-lipid IVA myristoyltransferase: lpxM.
* Undecaprenyl phosphate alpha-L-Ara4N + KDO2-lipid A => alpha-Kdo-(2->4)-alpha-Kdo-(2->6)-[4-P-L-Ara4N]-lipid A. KDO2-lipid A + Undecaprenyl phosphate alpha-L-Ara4N <=> alpha-Kdo-(2->4)-alpha-Kdo-(2->6)-[4-P-L-Ara4N]-lipid A + di-trans,poly-cis-Undecaprenyl phosphate (R09781, EC 2.4.2.43). Catalysed by 4-amino-4-deoxy-L-arabinose transferase: arnT.
* KDO2-lipid A => KDO2-lipid A 1-diphosphate. di-trans,poly-cis-Undecaprenyl diphosphate + KDO2-lipid A <=> di-trans,poly-cis-Undecaprenyl phosphate + KDO2-lipid A 1-diphosphate (R11186, EC 2.7.4.29). Catalysed by Kdo2-lipid A phosphotransferase: lpxT (KO11_11755).
* KDO2-lipid A => PEtN-KDO2-lipid A. Phosphatidylethanolamine + KDO2-lipid A <=> 1,2-Diacyl-sn-glycerol + PEtN-KDO2-lipid A (R11204, EC 2.7.8.42). Catalysed by KDO II ethanolaminephosphotransferase: eptB (KO11_05020).
* KDO2-lipid A => KDO2-lipid A 1-(2-aminoethyl diphosphate). Phosphatidylethanolamine + KDO2-lipid A <=> Diacylglycerol + KDO2-lipid A 1-(2-aminoethyl diphosphate) (R11555, EC 2.7.8.43). Catalysed by lipid A ethanolaminephosphotransferase: eptA.
* KDO2-lipid A 1-(2-aminoethyl diphosphate) => KDO2-lipid A 1,4'-bis(2-aminoethyl diphosphate). Phosphatidylethanolamine + KDO2-lipid A 1-(2-aminoethyl diphosphate) <=> Diacylglycerol + KDO2-lipid A 1,4'-bis(2-aminoethyl diphosphate) (R11557, EC 2.7.8.43). Catalysed by lipid A ethanolaminephosphotransferase: eptA.
* KDO2-lipid A => C16-KDO2-lipid A. Palmitoylphosphatidylcholine + KDO2-lipid A <=> 2-Acyl-sn-glycero-3-phosphocholine + C16-KDO2-lipid A (R12211, EC 2.3.1.251). Catalysed by lipid IVA palmitoyltransferase: pagP.
* D-Arabinose 5-phosphate => 3-Deoxy-D-manno-octulosonate 8-phosphate. 3-Deoxy-D-manno-octulosonate 8-phosphate + Orthophosphate <=> Phosphoenolpyruvate + D-Arabinose 5-phosphate + H2O (R03254, EC 2.5.1.55). Catalysed by 2-dehydro-3-deoxyphosphooctonate aldolase (KDO 8-P synthase): kdsA (KO11_16745).
* 3-Deoxy-D-manno-octulosonate 8-phosphate => 3-Deoxy-D-manno-octulosonate. 3-Deoxy-D-manno-octulosonate 8-phosphate + H2O <=> 3-Deoxy-D-manno-octulosonate + Orthophosphate (R03350, EC 3.1.3.45). Catalysed by 3-deoxy-D-manno-octulosonate 8-phosphate phosphatase (KDO 8-P phosphatase): kdsC (KO11_06680).
* 3-Deoxy-D-manno-octulosonate => CMP-3-deoxy-D-manno-octulosonate. CTP + 3-Deoxy-D-manno-octulosonate <=> Diphosphate + CMP-3-deoxy-D-manno-octulosonate (R03351, EC 2.7.7.38). Catalysed by 3-deoxy-manno-octulosonate cytidylyltransferase (CMP-KDO synthetase): kdsB (KO11_18140).
* Sedoheptulose 7-phosphate <=> D-glycero-beta-D-manno-Heptose 7-phosphate (R05645, EC 5.3.1.28). Catalysed by D-sedoheptulose 7-phosphate isomerase: lpcA (KO11_01165).
* D-glycero-beta-D-manno-Heptose 7-phosphate => D-glycero-beta-D-manno-Heptose 1,7-bisphosphate. ATP + D-glycero-beta-D-manno-Heptose 7-phosphate <=> ADP + D-glycero-beta-D-manno-Heptose 1,7-bisphosphate (R05646, EC 2.7.1.167). Catalysed by D-beta-D-heptose 7-phosphate kinase / D-beta-D-heptose 1-phosphate adenosyltransferase: rfaE (KO11_07455).
* D-glycero-beta-D-manno-Heptose 1,7-bisphosphate => D-glycero-beta-D-manno-Heptose 1-phosphate. D-glycero-beta-D-manno-Heptose 1,7-bisphosphate + H2O <=> D-glycero-beta-D-manno-Heptose 1-phosphate + Orthophosphate (R05647, EC 3.1.3.82). Catalysed by D-glycero-D-manno-heptose 1,7-bisphosphate phosphatase: gmhB (KO11_00975).
* D-glycero-beta-D-manno-Heptose 1-phosphate => ADP-D-glycero-beta-D-manno-heptose. ATP + D-glycero-beta-D-manno-Heptose 1-phosphate <=> Diphosphate + ADP-D-glycero-beta-D-manno-heptose (R05644, EC 2.7.7.70). Catalysed by D-beta-D-heptose 7-phosphate kinase / D-beta-D-heptose 1-phosphate adenosyltransferase: rfaE.
* ADP-D-glycero-beta-D-manno-heptose <=> ADP-L-glycero-beta-D-manno-heptose (R05176, EC 5.1.3.20). Catalysed by ADP-L-glycero-D-manno-heptose 6-epimerase: rfaD (KO11_04595).
* Sedoheptulose 7-phosphate <=> D-glycero-alpha-D-manno-Heptose 7-phosphate (R09769, EC 5.3.1.28). Catalysed by D-sedoheptulose 7-phosphate isomerase: lpcA.
* D-glycero-alpha-D-manno-Heptose 1,7-bisphosphate => D-glycero-alpha-D-manno-Heptose 1-phosphate. D-glycero-alpha-D-manno-Heptose 1,7-bisphosphate + H2O <=> D-glycero-alpha-D-manno-Heptose 1-phosphate + Orthophosphate (R09771, EC 3.1.3.83). Catalysed by D-glycero-D-manno-heptose 1,7-bisphosphate phosphatase: gmhB.
* Octadecanoyl-[acyl-carrier protein] + H. pylori KDO2-lipid IVA <=> Stearoyl-KDO2-lipid IVA + Acyl-carrier protein (R12193, EC 2.3.1.-). Catalysed by Kdo2-lipid IVA lauroyltransferase/acyltransferase: lpxL.
* D-Arabinose 5-phosphate <=> D-Ribulose 5-phosphate (R01530, EC 5.3.1.13). Catalysed by arabinose-5-phosphate isomerase: kdsD (KO11_06685).
* 3-Deoxy-D-manno-octulosonyl-lipid IV(A) + CMP-3-deoxy-D-manno-octulosonate <=> Di[3-deoxy-D-manno-octulosonyl]-lipid IV(A) + CMP (R06285, EC 2.4.99.13). Catalysed by 3-deoxy-D-manno-octulosonic-acid transferase: waaA.

Other genes on the map:
* rfaC (KO11_04585): ADP-heptose:LPS heptosyl transferase I [K02841; EC 2.4.99.23]
* rfaF (KO11_04590): ADP-heptose:LPS heptosyltransferase II [K02843; EC 2.4.99.24]
* rfaP (KO11_04550): lipopolysaccharide core heptose(I) kinase RfaP [K02848; EC 2.7.1.235]
* KO11_02555: hypothetical protein [K19353; EC 2.7.8.-]
* rfaQ (KO11_04540): lipopolysaccharide core biosynthesis protein [K02849; EC 2.4.99.25]
* yibD (KO11_04610): putative glycosyl transferase [K19354; EC 2.4.1.-]
* KO11_04565: lipopolysaccharide core biosynthesis protein [K02850; EC 2.7.1.-]
* rfaG (KO11_04545): glucosyltransferase I RfaG [K02844; EC 2.4.1.-]
* rfaI (KO11_04555): lipopolysaccharide 1,3-galactosyltransferase [K03275; EC 2.4.1.-]
* KO11_04575: putative beta1,3-glucosyltransferase [K12983; EC 2.4.1.-]
* KO11_04560: lipopolysaccharide 1,2-glucosyltransferase [K03276; EC 2.4.1.-]
* KO11_04570: UDP-galactose:(galactosyl) LPS alpha1,2-galactosyltransferase [K12985; EC 2.4.1.-]
* rfaL (KO11_04580): lipid A-core surface O-antigen ligase [K02847; EC 2.4.99.26]

Modules complete in this genome:
* KDO2-lipid A biosynthesis, Raetz pathway, LpxL-LpxM type (M00060)
